AGORA2 Haemophilus parainfluenzae ATCC 33392: Galactose metabolism
Organism: Haemophilus parainfluenzae ATCC 33392
7 reactions and 13 genes.
Reactions are grouped by the subsystem they have in other AGORA2 strains.

1. 2-dehydro-3-deoxy-6-phosphogalactonate aldolase, EC 4.1.2.21
   2-Dehydro-3-deoxy-D-galactonate 6-phosphate <-> Glyceraldehyde 3-phosphate + Pyruvate  (cytoplasm)
   Genes: HMPREF9953_RS04725 or folB [WP_005696959.1]

2. Galactose-1-Phosphate Uridylyltransferase, EC 2.7.7.10, 2.7.7.64
   D-galactopyranose 1-phosphate + H+ + UTP <-> Diphosphate + UDP-D-galactose(2-)  (cytoplasm)
   Genes: HMPREF9953_RS05155 or galT [WP_005696652.1] or galT [WP_005695071.1] or HMPREF9953_RS03410

3. UDPglucose 4-Epimerase, EC 5.1.3.2
   UDPglucose <-> UDP-D-galactose(2-)  (cytoplasm)
   Genes: galE [WP_005695480.1] or HMPREF9953_RS00515 or HMPREF9953_RS06095

4. UTP-Glucose-1-Phosphate Uridylyltransferase, EC 2.7.7.9
   D-Glucose 1-phosphate + H+ + UTP <-> Diphosphate + UDPglucose  (cytoplasm)
   Genes: galU [WP_005696758.1] or HMPREF9953_RS03860

5. 3-Ketolactose galactohydrolase
   3-Ketolactose + H2O <-> 3-Keto-beta-D-galactose + beta D-glucose  (cytoplasm)
   Genes: HMPREF9953_RS01220 or I6H57_RS02060 [WP_005695638.1]

6. b-galactosidase, EC 3.2.1.23
   H2O + Lactose -> D-Galactose + D-glucose  (cytoplasm)
   Genes: HMPREF9953_RS01220 or I6H57_RS02060 [WP_005695638.1] or I6H57_RS02060 [WP_005695638.1] or HMPREF9953_RS01220

7. 1,4-Lactone hydroxyacylhydrolase
   1,4-Lactone + H2O <-> 4-Hydroxyacid + H+  (cytoplasm)
   Genes: pth [WP_005696458.1]